Biotin metabolism in Staphylococcus aureus subsp aureus IS 250
Subsystem of AGORA2 Staphylococcus aureus subsp aureus IS 250, a genome-scale metabolic model of Staphylococcus aureus subsp aureus IS 250, version 2.01. It holds 5 reactions and 6 genes.

1. 8-amino-7-oxononanoate synthase, EC 2.3.1.47
   L-alanine + H+ + Pimeloyl-CoA <-> 8-Amino-7-oxononanoate + CO2 + CoA  (cytosol)

2. adenosylmethionine-8-amino-7-oxononanoate transaminase, EC 2.6.1.62
   8-Amino-7-oxononanoate + S-Adenosyl-L-methionine <-> S-Adenosyl-4-methylthio-2-oxobutanoate + 7,8-Diaminononanoate  (cytosol)
   Genes: 904789.3.1085.peg

3. dethiobiotin synthase, EC 6.3.3.3
   ATP + CO2 + 7,8-Diaminononanoate -> ADP + Dethiobiotin + 3 H+ + phosphate  (cytosol)
   Genes: 904789.3.1086.peg

4. Biotin synthase, EC 2.8.1.6
   S-Adenosyl-L-methionine + Dethiobiotin + Sulfur -> Biotin + 5-Deoxyadenosine + H+ + L-methionine  (cytosol)
   Genes: 904789.3.1038.peg

5. biotin-carboxyl-carrier-protein:carbon-dioxide ligase (ADP-forming)
   Holocarboxylase (biotin covalent bound to Lys residue of apoC) + ATP + Bicarbonate -> ADP + Carboxybiotin-carboxyl-carrier protein + H+ + phosphate  (cytosol)
   Genes: IS250_RS03945 and IS250_RS03940 and unknown gene and IS250_RS04225

Genes: 904789.3.1085.peg, IS250_RS03945, IS250_RS03940, IS250_RS04225, 904789.3.1038.peg, 904789.3.1086.peg